One subsystem of EMBL GEMs Bacteroides fragilis YCH46, a genome-scale metabolic model of Bacteroides fragilis YCH46: 9 reactions and 9 genes.
The model file names no subsystems; reactions are grouped by the subsystem or pathway that their identifiers have in BiGG, VMH, KEGG or MetaCyc, so a group may be only a fragment of its pathway.

- NADP+ + D-Serine ⇌ 2-Aminomalonate semialdehyde + H+ + NADPH in the cytosol. D-serine dehydrogenase, encoded by YP_098943.1.
- NADP+ + L-Serine ⇌ 2-Aminomalonate semialdehyde + H+ + NADPH in the cytosol. L-serine dehydrogenase (EC 1.1.1.276), encoded by YP_098943.1.
- ATP + (R)-Glycerate → D-Glycerate 2-phosphate + ADP + H+ in the cytosol. Glycerate kinase (EC 2.7.1.31), no gene assigned.
- 3-Phospho-D-glycerate + NAD+ → 3-Phosphohydroxypyruvate + H+ + NADH in the cytosol. Phosphoglycerate dehydrogenase (EC 1.1.1.95), encoded by YP_099300.1.
- 3-Phosphohydroxypyruvate + L-Glutamate → 2-Oxoglutarate + O-Phospho-L-serine in the cytosol. Phosphoserine transaminase (EC 2.6.1.52), encoded by YP_099299.1.
- H2O + O-Phospho-L-serine → Phosphate + L-Serine in the cytosol. Phosphoserine phosphatase (L-serine) (EC 3.1.3.3), encoded by YP_099581.1.
- L-Serine + 5,6,7,8-Tetrahydrofolate ⇌ Glycine + H2O + 5,10-Methylenetetrahydrofolate in the cytosol. Glycine hydroxymethyltransferase, reversible (EC 2.1.2.1), encoded by YP_099485.1.
- Acetyl-CoA + Glycine ⇌ L-2-Amino-3-oxobutanoate + CoA in the cytosol. Glycine C-acetyltransferase (EC 2.3.1.37), encoded by YP_099242.1 or YP_099660.1 or YP_100270.1.
- L-Serine → Ammonium + Pyruvate in the cytosol. L-serine deaminase (EC 4.3.1.19), encoded by YP_098549.1.

Subsystem: Glycine and Serine Metabolism